Galactose metabolism in an organism or community that the file does not name
Subsystem of workspaceTestingODEs (franciscozorrilla/Chalmers-iGEM2018), a genome-scale metabolic model of an organism or community that the file does not name. It holds 12 reactions.

- H2O + Raffinose -> D-Fructose + Melibiose in the c_ere. raffinose hydrolyzing enzyme (EC 3.2.1.26), no gene assigned.
- H2O + Melibiose -> D-Glucose + D-Galactose in the c_ere. melibiose galactohydrolase (EC 3.2.1.22), no gene assigned.
- H2O + Melibiose <-> D-Glucose + D-Galactose in the c_ere. alpha-galactosidase (EC 3.2.1.22), no gene assigned.
- ATP + D-Galactose <-> ADP + alpha-D-Galactose 1-phosphate in the c_ere. ATP:D-galactose 1-phosphotransferase (EC 2.7.1.6), no gene assigned.
- UDPglucose + alpha-D-Galactose 1-phosphate <-> D-Glucose 1-phosphate + UDPgalactose in the c_ere. UDP-glucose:alpha-D-galactose-1-phosphate uridylyltransferase (EC 2.7.7.12), no gene assigned.
- UDPglucose <-> UDPgalactose in the c_ere. UDP-glucose 4-epimerase (EC 5.1.3.2), no gene assigned.
- H2O + 3-beta-D-Galactosyl-sn-glycerol <-> Glycerol + D-Galactose in the c_ere. Galactosylglycerol galactohydrolase (EC 3.2.1.22), no gene assigned.
- H2O + Melibiitol <-> D-Sorbitol + D-Galactose in the c_ere. Melibiitol galactohydrolase (EC 3.2.1.22), no gene assigned.
- H2O + Raffinose -> Sucrose + D-Galactose in the c_ere. Raffinose galactohydrolase (EC 3.2.1.22), no gene assigned.
- H2O + Galactan -> 2 D-Galactose in the c_ere. Galactan galactohydrolase (EC 3.2.1.23), no gene assigned.
- H2O + Lactose -> D-Glucose + D-Galactose in the c_ere. Lactose galactohydrolase (EC 3.2.1.23, 3.2.1.108), no gene assigned.
- dTDP-glucose <-> dTDP-galactose in the c_ere. dTDPglucose 4-epimerase (EC 5.1.3.2), no gene assigned.